sucrose degradation III (sucrose invertase) in an organism or community that the file does not name
Subsystem of Coproplasma_stercoravium_corn_gapFilled_adapted (ParkinsonLab/Chicken_microbiome), a genome-scale metabolic model of an organism or community that the file does not name. It holds 5 reactions and 2 genes.

reaction | equation | compartment | EC | gene rule | PMID
D-glucose-6-phosphate aldose-ketose-isomerase | D-glucose-6-phosphate ⇌ D-fructose-6-phosphate | cytosol | 5.3.1.9 | k141_404_1068_208 | -
beta-D-Glucose 6-phosphate ketol-isomerase | beta-D-Glucose 6-phosphate ⇌ D-fructose-6-phosphate | cytosol | 5.3.1.9 | k141_404_1068_208 | -
sucrose glucohydrolase | H2O + Sucrose → D-Glucose + D-Fructose | cytosol | 3.2.1.20 | k141_1705_2521_4053 | -
alpha-D-Glucose 6-phosphate ketol-isomerase | D-glucose-6-phosphate ⇌ beta-D-Glucose 6-phosphate | cytosol | 5.3.1.9 | k141_404_1068_208 | -
alpha-D-Glucose 6-phosphate ketol-isomerase | 6-O-phosphonato-alpha-D-glucopyranose ⇌ 6-O-phosphonato-beta-D-fructofuranose | cytosol | 5.3.1.9 | k141_404_1068_208 | -